One subsystem of EMBL GEMs Aeromicrobium massiliense JC14, a genome-scale metabolic model of Aeromicrobium massiliense JC14: 3 reactions and 8 genes.
The model file names no subsystems; reactions are grouped by the subsystem or pathway that their identifiers have in BiGG, VMH, KEGG or MetaCyc, so a group may be only a fragment of its pathway.

reaction | equation | compartment | EC | gene rule | PMID
Acetyl-CoA synthase (propionate) | ATP + Coenzyme A + Propionate (n-C3:0) → AMP + Propanoyl-CoA + Diphosphate | cytosol | 6.2.1.17 | WP_019144436.1 | -
Propionyl-CoA carboxylase | ATP + Bicarbonate + Propanoyl-CoA → ADP + H+ + (S)-Methylmalonyl-CoA + Phosphate | cytosol | 6.4.1.3 | WP_049798288.1 or WP_081591994.1 or (WP_019144162.1 and WP_049798192.1) or (WP_019144208.1 and WP_038951436.1) or (WP_019144208.1 and WP_049798192.1) | -
(S)-Methylmalonate semialdehyde:NAD+ oxidoreductase (CoA-propanoylating) | Coenzyme A + Nicotinamide adenine dinucleotide + (S)-Methylmalonate semialdehyde → CO2 + Nicotinamide adenine dinucleotide - reduced + Propanoyl-CoA | cytosol | 1.2.1.27 | WP_019144790.1 | -

Subsystem: Propanoate metabolism